One subsystem of AGORA 1.03 Haemophilus parainfluenzae T3T1, a genome-scale metabolic model of Haemophilus parainfluenzae T3T1: 7 reactions and 8 genes.

reaction | equation | compartment | EC | gene rule | PMID
arabinose-5-phosphate isomerase | D-ribulose 5-phosphate(2-) <-> D-Arabinose 5-phosphate | cytosol | 5.3.1.13 | g.3441.peg.338 | -
L-arabinose isomerase | L-arabinose <-> L-Ribulose | cytosol | 5.3.1.4, 5.3.1.5 | g.3441.peg.727 or g.3441.peg.1824 | -
2-dehydro-3-deoxygluconokinase | 2-Dehydro-3-deoxy-D-gluconate + ATP -> 2-Dehydro-3-deoxy-D-gluconate 6-phosphate + ADP + H+ | cytosol | 2.7.1.178, 2.7.1.45 | g.3441.peg.919 | -
D ribose aldose ketose isomerase | D-ribose <-> D-ribulose | cytosol | - | g.3441.peg.359 | -
ATP:D-ribulose-5-phosphate 1-phosphotransferase | ATP + D-ribulose 5-phosphate(2-) <-> ADP + H+ + D-Ribulose 1,5-bisphosphate | cytosol | - | g.3441.peg.1797 | -
L-ribulose-5-phosphate 3-epimerase | L-Ribulose 5-phosphate <-> L-Xylulose 5-phosphate | cytosol | - | 862965.3.peg.391 | -
xylose isomerase | aldehydo-D-xylose <-> D-xylulose | cytosol | 5.3.1.5 | g.3441.peg.2 | -

Genes: g.3441.peg.338, g.3441.peg.727, g.3441.peg.1824, g.3441.peg.919, g.3441.peg.359, g.3441.peg.1797, 862965.3.peg.391, g.3441.peg.2

Subsystem: Pentose and glucuronate interconversions